Fatty acid biosynthesis in Mycoplasmoides pneumoniae M129
Subsystem of iEG158_mpn (mcpalumbo/fasttarget), a genome-scale metabolic model of Mycoplasmoides pneumoniae M129. It holds 6 reactions and 1 gene.
The model file names no subsystems; reactions are grouped by the subsystem or pathway that their identifiers have in BiGG, VMH, KEGG or MetaCyc, so a group may be only a fragment of its pathway.

- CDP-1,2-dioctadec-9-enoylglycerol + Glycerol 3-phosphate <=> CMP + H+ + Phosphatidylglycerophosphate (dioctadec-9-enoyl, n-C18 1) in the cytosol. Phosphatidylglycerol synthase (n-C18 1), encoded by MPN_RS01400.
- H2O + Phosphatidylglycerophosphate (dioctadec-9-enoyl, n-C18 1) <=> Phosphatidylglycerol (dioctadec-11-enoyl, n-C18:1) + Phosphate in the cytosol. Phosphatidylglycerol phosphate phosphatase (n-C18 1), encoded by unknown gene.
- CDP-1,2-diacyl-sn-glycerol(18:2(9Z,12Z)/18:2(9Z,12Z)) + Glycerol 3-phosphate <=> CMP + H+ + Phosphatidylglycerophosphate (dioctadec-9-12-dienoyl, n-C18 2) in the cytosol. Phosphatidylglycerol synthase (n-C18 2), encoded by MPN_RS01400.
- H2O + Phosphatidylglycerophosphate (dioctadec-9-12-dienoyl, n-C18 2) <=> phosphatidylglycerol (n-C18:2) + Phosphate in the cytosol. Phosphatidylglycerol phosphate phosphatase (n-C18 2), encoded by unknown gene.
- CDP-diacylglycerol (n-C18:3) + Glycerol 3-phosphate <=> CMP + H+ + Phosphatidylglycerophosphate (dioctadec-6-9-12-trienoyl, n-C18 3) in the cytosol. Phosphatidylglycerol synthase (n-C18 3), encoded by MPN_RS01400.
- H2O + Phosphatidylglycerophosphate (dioctadec-6-9-12-trienoyl, n-C18 3) <=> Phosphatidylglycerol(20:5(5Z,8Z,11Z,14Z,17Z)/16:1(3E)) + Phosphate in the cytosol. Phosphatidylglycerol phosphate phosphatase (n-C18 3), encoded by unknown gene.